Fatty acid biosynthesis in Mycolicibacterium chubuense NBB4
Subsystem of KBase model GCF_000266905.1, a genome-scale metabolic model of Mycolicibacterium chubuense NBB4. It holds 36 reactions and 87 genes.
The model file names no subsystems; reactions are grouped by the subsystem or pathway that their identifiers have in BiGG, VMH, KEGG or MetaCyc, so a group may be only a fragment of its pathway.

1. Butyryl-[acyl-carrier protein]:malonyl-CoA C-acyltransferase(decarboxylating, oxoacyl- and enoyl-reducing and thioester-hydrolysing) (rxn05353_c0), EC 1.3.1.10
   NADPH + 2 H+ + But-2-enoyl-[acyl-carrier protein] => NADP + Butyryl-ACP  (cytosol)
   Genes: MYCCH_RS07755 and MYCCH_RS20350 and MYCCH_RS25590
   KEGG R04430

2. butyryl-[acyl-carrier protein]:malonyl-[acyl-carrier-protein] C-acyltransferase (decarboxylating) (rxn05346_c0), EC 2.3.1.179, 2.3.1.180, 2.3.1.41
   Butyryl-ACP + Malonyl-acyl-carrierprotein- => CO2 + 3-Oxohexanoyl-[acp] + ACP  (cytosol)
   Genes: MYCCH_RS04815 and MYCCH_RS09585 and MYCCH_RS16035 and MYCCH_RS16040 and MYCCH_RS25185
   KEGG R04952

3. (3R)-3-Hydroxyhexanoyl-[acyl-carrier-protein]:NADP+ oxidoreductase (rxn05337_c0), EC 1.1.1.100, 2.3.1.85, 2.3.1.86
   NADP + D-3-Hydroxyhexanoyl-[acp] <=> NADPH + 3-Oxohexanoyl-[acp]  (cytosol)
   Genes: MYCCH_RS04530 and MYCCH_RS17985 and MYCCH_RS14645 and MYCCH_RS16670 and MYCCH_RS18165 and MYCCH_RS08485 and MYCCH_RS19875 and MYCCH_RS26700 and MYCCH_RS14460 and MYCCH_RS22125 and MYCCH_RS21265 and MYCCH_RS17740 and MYCCH_RS05275 and MYCCH_RS12095 and MYCCH_RS23990 and MYCCH_RS08405 and MYCCH_RS17970 and MYCCH_RS29110 and MYCCH_RS25405 and MYCCH_RS28800 and MYCCH_RS25755 and MYCCH_RS25935 and MYCCH_RS01105
   KEGG R04953

4. [Acyl-carrier-protein] acetyltransferase (rxn05458_c0)
   CoA + H+ + hexadecanoyl-acp <=> Palmitoyl-CoA + ACP  (cytosol)
   Genes: MYCCH_RS16025 and MYCCH_RS13520 and MYCCH_RS21335

5. Malonyl-CoA:[acyl-carrier-protein] S-malonyltransferase (rxn05465_c0), EC 2.3.1.39, 2.3.1.85, 2.3.1.86
   H+ + Malonyl-CoA + ACP <=> CoA + Malonyl-acyl-carrierprotein-  (cytosol)
   Genes: MYCCH_RS16025 and MYCCH_RS13520 and MYCCH_RS21335
   KEGG R01626

6. hexanoyl-[acyl-carrier protein]:malonyl-[acyl-carrier-protein] C-acyltransferase (decarboxylating) (rxn05350_c0), EC 2.3.1.179, 2.3.1.180, 2.3.1.41
   H+ + Hexanoyl-ACP + Malonyl-acyl-carrierprotein- => CO2 + 3-oxooctanoyl-acp + ACP  (cytosol)
   Genes: MYCCH_RS04815 and MYCCH_RS09585 and MYCCH_RS16035 and MYCCH_RS16040 and MYCCH_RS25185
   KEGG R04957

7. (3R)-3-Hydroxyoctanoyl-[acyl-carrier-protein]:NADP+ oxidoreductase (rxn05341_c0), EC 1.1.1.100, 2.3.1.85, 2.3.1.86
   NADP + (R)-3-Hydroxyoctanoyl-[acyl-carrier protein] <=> NADPH + H+ + 3-oxooctanoyl-acp  (cytosol)
   Genes: MYCCH_RS04530 and MYCCH_RS17985 and MYCCH_RS14645 and MYCCH_RS18165 and MYCCH_RS16670 and MYCCH_RS08485 and MYCCH_RS19875 and MYCCH_RS26700 and MYCCH_RS22125 and MYCCH_RS14460 and MYCCH_RS21265 and MYCCH_RS17740 and MYCCH_RS05275 and MYCCH_RS23990 and MYCCH_RS12095 and MYCCH_RS08405 and MYCCH_RS17970 and MYCCH_RS29110 and MYCCH_RS25405 and MYCCH_RS28800 and MYCCH_RS25755 and MYCCH_RS25935 and MYCCH_RS01105
   KEGG R04536

8. acetyl-CoA:[acyl-carrier-protein] S-acetyltransferase (rxn05349_c0), EC 2.3.1.179, 2.3.1.180, 2.3.1.38
   Acetyl-CoA + ACP <=> CoA + Acetyl-ACP  (cytosol)
   Genes: MYCCH_RS04815 and MYCCH_RS09585 and MYCCH_RS16035 and MYCCH_RS16040 and MYCCH_RS25185
   KEGG R01624

9. Acyl-[acyl-carrier-protein]:malonyl-[acyl-carrier-protein] C-acyltransferase (decarboxylating) (rxn05347_c0), EC 2.3.1.179, 2.3.1.180, 2.3.1.41
   Malonyl-acyl-carrierprotein- + Acetyl-ACP => CO2 + Acetoacetyl-ACP + ACP  (cytosol)
   Genes: MYCCH_RS04815 and MYCCH_RS09585 and MYCCH_RS16035 and MYCCH_RS16040 and MYCCH_RS25185
   KEGG R04355

10. (3R)-3-Hydroxybutanoyl-[acyl-carrier protein]:NADP+ oxidoreductase (rxn05339_c0), EC 1.1.1.100, 2.3.1.85, 2.3.1.86
   NADP + (R)-3-Hydroxybutanoyl-[acyl-carrier protein] <=> NADPH + Acetoacetyl-ACP  (cytosol)
   Genes: MYCCH_RS04530 and MYCCH_RS17985 and MYCCH_RS14645 and MYCCH_RS18165 and MYCCH_RS16670 and MYCCH_RS08485 and MYCCH_RS19875 and MYCCH_RS26700 and MYCCH_RS22125 and MYCCH_RS14460 and MYCCH_RS21265 and MYCCH_RS17740 and MYCCH_RS05275 and MYCCH_RS23990 and MYCCH_RS12095 and MYCCH_RS08405 and MYCCH_RS17970 and MYCCH_RS29110 and MYCCH_RS25405 and MYCCH_RS28800 and MYCCH_RS25755 and MYCCH_RS25935 and MYCCH_RS01105
   KEGG R04533

11. Decanoyl-[acyl-carrier protein]:malonyl-[acyl-carrier-protein] C-acyltransferase (decarboxylating) (rxn05348_c0), EC 2.3.1.179, 2.3.1.180, 2.3.1.41
   Decanoyl-ACP + Malonyl-acyl-carrierprotein- => CO2 + 3-oxododecanoyl-acp + ACP  (cytosol)
   Genes: MYCCH_RS04815 and MYCCH_RS09585 and MYCCH_RS16035 and MYCCH_RS16040 and MYCCH_RS25185
   KEGG R04963

12. (3R)-3-Hydroxydodecanoyl-[acyl-carrier-protein]:NADP+ oxidoreductase (rxn05340_c0), EC 1.1.1.100, 2.3.1.85, 2.3.1.86
   NADP + D-3-Hydroxydodecanoyl-[acp] <=> NADPH + 3-oxododecanoyl-acp  (cytosol)
   Genes: MYCCH_RS04530 and MYCCH_RS17985 and MYCCH_RS14645 and MYCCH_RS16670 and MYCCH_RS18165 and MYCCH_RS08485 and MYCCH_RS19875 and MYCCH_RS26700 and MYCCH_RS14460 and MYCCH_RS22125 and MYCCH_RS21265 and MYCCH_RS17740 and MYCCH_RS05275 and MYCCH_RS12095 and MYCCH_RS23990 and MYCCH_RS08405 and MYCCH_RS17970 and MYCCH_RS29110 and MYCCH_RS25405 and MYCCH_RS28800 and MYCCH_RS25755 and MYCCH_RS25935 and MYCCH_RS01105
   KEGG R04964

13. dodecanoyl-[acyl-carrier-protein]:malonyl-[acyl-carrier-protein] C-acyltransferase (decarboxylating) (rxn05345_c0), EC 2.3.1.179, 2.3.1.180, 2.3.1.41
   Dodecanoyl-ACP + Malonyl-acyl-carrierprotein- => CO2 + 3-oxotetradecanoyl-acp + ACP  (cytosol)
   Genes: MYCCH_RS04815 and MYCCH_RS09585 and MYCCH_RS16035 and MYCCH_RS16040 and MYCCH_RS25185
   KEGG R04726

14. (3R)-3-Hydroxytetradecanoyl-[acyl-carrier-protein]:NADP+ oxidoreductase (rxn05342_c0), EC 1.1.1.100, 2.3.1.85, 2.3.1.86
   NADP + HMA <=> NADPH + 3-oxotetradecanoyl-acp  (cytosol)
   Genes: MYCCH_RS04530 and MYCCH_RS17985 and MYCCH_RS14645 and MYCCH_RS16670 and MYCCH_RS18165 and MYCCH_RS08485 and MYCCH_RS19875 and MYCCH_RS26700 and MYCCH_RS14460 and MYCCH_RS22125 and MYCCH_RS21265 and MYCCH_RS17740 and MYCCH_RS05275 and MYCCH_RS12095 and MYCCH_RS23990 and MYCCH_RS08405 and MYCCH_RS17970 and MYCCH_RS29110 and MYCCH_RS25405 and MYCCH_RS28800 and MYCCH_RS25755 and MYCCH_RS25935 and MYCCH_RS01105
   KEGG R04566

15. Tetradecanoyl-[acyl-carrier protein]:malonyl-[acyl-carrier-protein] C-acyltransferase (decarboxylating) (rxn05344_c0), EC 2.3.1.179, 2.3.1.180, 2.3.1.41
   Myristoyl-ACP + Malonyl-acyl-carrierprotein- => CO2 + 3-oxohexadecanoyl-acp + ACP  (cytosol)
   Genes: MYCCH_RS04815 and MYCCH_RS09585 and MYCCH_RS16035 and MYCCH_RS16040 and MYCCH_RS25185
   KEGG R04968

16. (3R)-3-Hydroxypalmitoyl-[acyl-carrier-protein]:NADP+ oxidoreductase (rxn05336_c0), EC 1.1.1.100, 2.3.1.85, 2.3.1.86
   NADP + R-3-hydroxypalmitoyl-acyl-carrierprotein- <=> NADPH + 3-oxohexadecanoyl-acp  (cytosol)
   Genes: MYCCH_RS04530 and MYCCH_RS17985 and MYCCH_RS14645 and MYCCH_RS16670 and MYCCH_RS18165 and MYCCH_RS08485 and MYCCH_RS19875 and MYCCH_RS26700 and MYCCH_RS14460 and MYCCH_RS22125 and MYCCH_RS21265 and MYCCH_RS17740 and MYCCH_RS05275 and MYCCH_RS12095 and MYCCH_RS23990 and MYCCH_RS08405 and MYCCH_RS17970 and MYCCH_RS29110 and MYCCH_RS25405 and MYCCH_RS28800 and MYCCH_RS25755 and MYCCH_RS25935 and MYCCH_RS01105
   KEGG R04543

17. Octanoyl-[acyl-carrier protein]:malonyl-[acyl-carrier-protein] C-acyltransferase (decarboxylating) (rxn05343_c0), EC 2.3.1.179, 2.3.1.180, 2.3.1.41
   Octanoyl-ACP + Malonyl-acyl-carrierprotein- => CO2 + 3-oxodecanoyl-acp + ACP  (cytosol)
   Genes: MYCCH_RS04815 and MYCCH_RS09585 and MYCCH_RS16035 and MYCCH_RS16040 and MYCCH_RS25185
   KEGG R04960

18. (3R)-3-Hydroxydecanoyl-[acyl-carrier-protein]:NADP+ oxidoreductase (rxn05338_c0), EC 1.1.1.100, 2.3.1.85, 2.3.1.86
   NADP + (R)-3-Hydroxydecanoyl-[acyl-carrier protein] <=> NADPH + H+ + 3-oxodecanoyl-acp  (cytosol)
   Genes: MYCCH_RS04530 and MYCCH_RS17985 and MYCCH_RS14645 and MYCCH_RS16670 and MYCCH_RS18165 and MYCCH_RS08485 and MYCCH_RS19875 and MYCCH_RS26700 and MYCCH_RS14460 and MYCCH_RS22125 and MYCCH_RS21265 and MYCCH_RS17740 and MYCCH_RS05275 and MYCCH_RS12095 and MYCCH_RS23990 and MYCCH_RS08405 and MYCCH_RS17970 and MYCCH_RS29110 and MYCCH_RS25405 and MYCCH_RS28800 and MYCCH_RS25755 and MYCCH_RS25935 and MYCCH_RS01105
   KEGG R04534

19. biotin-carboxyl-carrier-protein:carbon-dioxide ligase (ADP-forming) (rxn06672_c0), EC 6.3.4.14
   ATP + H2CO3 + Holo-[carboxylase] <=> ADP + Phosphate + H+ + Carboxybiotin-carboxyl-carrier protein  (cytosol)
   Genes: MYCCH_RS06215
   KEGG R04385

20. Dodecanoyl-[acyl-carrier protein]:malonyl-CoA C-acyltransferase(decarboxylating, oxoacyl- and enoyl-reducing) (rxn05324_c0), EC 1.3.1.9, 2.3.1.86
   NADH + 2 H+ + (2E)-Dodecenoyl-[acp] => NAD + Dodecanoyl-ACP  (cytosol)
   Genes: MYCCH_RS12100
   KEGG R04724

21. Tetradecanoyl-[acyl-carrier protein]:malonyl-CoA C-acyltransferase(decarboxylating, oxoacyl- and enoyl-reducing and thioester-hydrolysing) (rxn05351_c0), EC 1.3.1.10, 2.3.1.85
   NADPH + 2 H+ + (2E)-Tetradecenoyl-[acp] => NADP + Myristoyl-ACP  (cytosol)
   Genes: MYCCH_RS25590 and MYCCH_RS20350 and MYCCH_RS07755
   KEGG R04967

22. Decanoyl-[acyl-carrier protein]:malonyl-CoA C-acyltransferase(decarboxylating, oxoacyl- and enoyl-reducing) (rxn05327_c0), EC 1.3.1.9, 2.3.1.86
   NADH + 2 H+ + (2E)-Decenoyl-[acp] => NAD + Decanoyl-ACP  (cytosol)
   Genes: MYCCH_RS12100
   KEGG R04961

23. Decanoyl-[acyl-carrier protein]:malonyl-CoA C-acyltransferase(decarboxylating, oxoacyl- and enoyl-reducing and thioester-hydrolysing) (rxn05356_c0), EC 1.3.1.10, 2.3.1.85
   NADPH + 2 H+ + (2E)-Decenoyl-[acp] => NADP + Decanoyl-ACP  (cytosol)
   Genes: MYCCH_RS25590 and MYCCH_RS20350 and MYCCH_RS07755
   KEGG R04962

24. Butyryl-[acyl-carrier protein]:malonyl-CoA C-acyltransferase(decarboxylating, oxoacyl- and enoyl-reducing) (rxn05322_c0), EC 1.3.1.9, 2.3.1.86
   NADH + 2 H+ + But-2-enoyl-[acyl-carrier protein] => NAD + Butyryl-ACP  (cytosol)
   Genes: MYCCH_RS12100
   KEGG R04429

25. rxn07579 (rxn07579_c0), EC 1.3.1.-, 1.3.1.9
   NADH + H+ + (2E)-Octadecenoyl-[acp] <=> NAD + Stearoyl-[acyl-carrier protein]  (cytosol)
   Genes: MYCCH_RS12100
   KEGG R07765

26. fatty-acid--CoA ligase (hexadecenoate), peroxisomal (rxn09450_c0)
   ATP + CoA + hexadecenoate => PPi + AMP + Hexadecenoyl-CoA  (cytosol)
   Genes: MYCCH_RS05920 and MYCCH_RS14480 and MYCCH_RS00570 and MYCCH_RS22415 and MYCCH_RS13500 and MYCCH_RS17225 and MYCCH_RS15955 and MYCCH_RS19185 and MYCCH_RS21290 and MYCCH_RS28260 and MYCCH_RS14560 and MYCCH_RS17470 and MYCCH_RS14265 and MYCCH_RS21695 and MYCCH_RS15610 and MYCCH_RS20545 and MYCCH_RS15860 and MYCCH_RS07745 and MYCCH_RS28825 and MYCCH_RS19245 and MYCCH_RS08570 and MYCCH_RS01150 and MYCCH_RS22375 and MYCCH_RS03290 and MYCCH_RS13490 and MYCCH_RS08435 and MYCCH_RS21280 and MYCCH_RS22810 and MYCCH_RS27740 and MYCCH_RS17460 and MYCCH_RS08440 and MYCCH_RS14230 and MYCCH_RS17955 and MYCCH_RS00920 and MYCCH_RS08125 and MYCCH_RS01075 and MYCCH_RS28745 and MYCCH_RS28335 and MYCCH_RS03770 and MYCCH_RS22370 and MYCCH_RS08430 and MYCCH_RS11290 and MYCCH_RS17220 and MYCCH_RS18540 and MYCCH_RS22610 and MYCCH_RS00995 and MYCCH_RS01550 and MYCCH_RS18170 and MYCCH_RS08505 and MYCCH_RS01810

27. Hexanoyl-[acyl-carrier protein]:oxoacyl- and enoyl-reducing and thioester-hydrolysing) (rxn05357_c0), EC 1.3.1.10, 1.3.1.39, 2.3.1.85
   NADPH + H+ + (2E)-Hexenoyl-[acp] => NADP + Hexanoyl-ACP  (cytosol)
   Genes: MYCCH_RS25590 and MYCCH_RS20350 and MYCCH_RS07755
   KEGG R04956

28. Octanoyl-[acyl-carrier protein]:malonyl-CoA C-acyltransferase(decarboxylating, oxoacyl- and enoyl-reducing) (rxn05325_c0), EC 1.3.1.9, 2.3.1.86
   NADH + H+ + (2E)-Octenoyl-[acp] => NAD + Octanoyl-ACP  (cytosol)
   Genes: MYCCH_RS12100
   KEGG R04958

29. Palmitate:CoA ligase (AMP-forming) (rxn00947_c0), EC 6.2.1.3
   ATP + CoA + Palmitate => PPi + AMP + H+ + Palmitoyl-CoA  (cytosol)
   Genes: MYCCH_RS05920 and MYCCH_RS14480 and MYCCH_RS22415 and MYCCH_RS00570 and MYCCH_RS13500 and MYCCH_RS17225 and MYCCH_RS19185 and MYCCH_RS15955 and MYCCH_RS21290 and MYCCH_RS28260 and MYCCH_RS14560 and MYCCH_RS17470 and MYCCH_RS14265 and MYCCH_RS21695 and MYCCH_RS07745 and MYCCH_RS20545 and MYCCH_RS15610 and MYCCH_RS15860 and MYCCH_RS28825 and MYCCH_RS19245 and MYCCH_RS08570 and MYCCH_RS01150 and MYCCH_RS22375 and MYCCH_RS03290 and MYCCH_RS08435 and MYCCH_RS13490 and MYCCH_RS21280 and MYCCH_RS22810 and MYCCH_RS27740 and MYCCH_RS17460 and MYCCH_RS08440 and MYCCH_RS08125 and MYCCH_RS00920 and MYCCH_RS14230 and MYCCH_RS17955 and MYCCH_RS01075 and MYCCH_RS28745 and MYCCH_RS28335 and MYCCH_RS03770 and MYCCH_RS22370 and MYCCH_RS08430 and MYCCH_RS11290 and MYCCH_RS18540 and MYCCH_RS17220 and MYCCH_RS22610 and MYCCH_RS00995 and MYCCH_RS18170 and MYCCH_RS01550 and MYCCH_RS08505 and MYCCH_RS01810
   KEGG R01280

30. Hexadecanoyl-[acyl-carrier protein:malonyl-CoA C-acyltransferase(decarboxylating, oxoacyl- and enoyl-reducing and thioester-hydrolysing) (rxn05354_c0), EC 1.3.1.10, 2.3.1.85
   NADPH + H+ + (2E)-Hexadecenoyl-[acp] => NADP + hexadecanoyl-acp  (cytosol)
   Genes: MYCCH_RS07755 and MYCCH_RS20350 and MYCCH_RS25590
   KEGG R04970

31. Acetyl-CoA:carbon-dioxide ligase (ADP-forming) (rxn00533_c0), EC 6.4.1.2
   ATP + Acetyl-CoA + H2CO3 <=> ADP + Phosphate + H+ + Malonyl-CoA  (cytosol)
   Genes: MYCCH_RS06805
   KEGG R00742

32. Dodecanoyl-[acyl-carrier protein]: malonyl-CoA C-acyltransferase(decarboxylating, oxoacyl- and enoyl-reducing and thioester-hydrolysing) (rxn05355_c0), EC 1.3.1.10, 1.3.1.39, 2.3.1.85
   NADPH + 2 H+ + (2E)-Dodecenoyl-[acp] => NADP + Dodecanoyl-ACP  (cytosol)
   Genes: MYCCH_RS25590 and MYCCH_RS20350 and MYCCH_RS07755
   KEGG R04725

33. Hexadecanoyl-[acyl-carrier protein]:malonyl-CoA C-acyltransferase(decarboxylating, oxoacyl- and enoyl-reducing) (rxn05328_c0), EC 1.3.1.9, 2.3.1.86
   NADH + H+ + (2E)-Hexadecenoyl-[acp] => NAD + hexadecanoyl-acp  (cytosol)
   Genes: MYCCH_RS12100
   KEGG R04969

34. Tetradecanoyl-[acyl-carrier protein]:malonyl-CoA C-acyltransferase(decarboxylating, oxoacyl- and enoyl-reducing) (rxn05323_c0), EC 1.3.1.9, 2.3.1.86
   NADH + 2 H+ + (2E)-Tetradecenoyl-[acp] => NAD + Myristoyl-ACP  (cytosol)
   Genes: MYCCH_RS12100
   KEGG R04966

35. Octanoyl-[acyl-carrier protein]:malonyl-CoA C-acyltransferase(decarboxylating, oxoacyl- and enoyl-reducing and thioester-hydrolysing) (rxn05352_c0), EC 1.3.1.10, 1.3.1.39, 2.3.1.85
   NADPH + H+ + (2E)-Octenoyl-[acp] => NADP + Octanoyl-ACP  (cytosol)
   Genes: MYCCH_RS25590 and MYCCH_RS20350 and MYCCH_RS07755
   KEGG R04959

36. Hexanoyl-[acyl-carrier protein]:malonyl-CoA C-acyltransferase(decarboxylating, oxoacyl- and enoyl-reducing) (rxn05326_c0), EC 1.3.1.9, 2.3.1.86
   NADH + H+ + (2E)-Hexenoyl-[acp] => NAD + Hexanoyl-ACP  (cytosol)
   Genes: MYCCH_RS12100
   KEGG R04955